A KEGG organism pathway
Organism: Cupriavidus sp. DF5525 (Prokaryotes > Bacteria > Betaproteobacteria > Cupriavidus)
Derived from the reference map by orthology, which does not show that the pathway is active here.
Only part of this genome's gene assignments is listed here.

Interactions and regulation (reference wiring, genes placed by orthology)
- Key: -> activation, -| inhibition, => induced expression, =| repressed expression, --- binding, -+- dissociation, ..> indirect effect, -/- lost interaction, ... state change.
- Orthophosphate is linked to pstC (relation type not given)
- Nitrate/Nitrite/Cyanate is linked to ntrB (relation type not given)
- Alkanesulfonate is linked to ABNX08_014355 [ssuA] (relation type not given)
- Lipopolysaccharide is linked to lptG (relation type not given)
- Urea is linked to the complex of urtE + urtD + urtC + urtB (relation type not given)
- sn-Glycerol 3-phosphate is linked to ugpB (relation type not given)

Genes
- pstC (ABNX08_014600): phosphate transport system permease protein [K02037]
- ugpB (ABNX08_014105): sn-glycerol 3-phosphate transport system substrate-binding protein [K05813]
- lptG (ABNX08_017530): lipopolysaccharide export system permease protein [K11720]
- urtB (ABNX08_005105): urea transport system permease protein [K11960]
- urtC (ABNX08_005110): urea transport system permease protein [K11961]
- urtD (ABNX08_005115): urea transport system ATP-binding protein [K11962]
- urtE (ABNX08_005120): urea transport system ATP-binding protein [K11963]
- ABNX08_014355: ABC transporter substrate-binding protein [K15553]
- ntrB (ABNX08_001660): nitrate/nitrite transport system permease protein [K15577]

The pathway described above: ABC transporters - Cupriavidus sp. DF5525
KEGG pathway cupd02010
Class: Environmental Information Processing > Membrane transport

The ATP-binding cassette (ABC) transporters form one of the largest known protein families, and are widespread in bacteria, archaea, and eukaryotes. They couple ATP hydrolysis to active transport of a wide variety of substrates such as ions, sugars, lipids, sterols, peptides, proteins, and drugs. The structure of a prokaryotic ABC transporter usually consists of three components; typically two integral membrane proteins each having six transmembrane segments, two peripheral proteins that bind and hydrolyze ATP, and a periplasmic (or lipoprotein) substrate-binding protein. Many of the genes for the three components form operons as in fact observed in many bacterial and archaeal genomes. On the other hand, in a typical eukaryotic ABC transporter, the membrane spanning protein and the ATP-binding protein are fused, forming a multi-domain protein with the membrane-spanning domain (MSD) and the nucleotide-binding domain (NBD).
